One subsystem of AGORA2 Helicobacter pylori v225d, a genome-scale metabolic model of Helicobacter pylori v225d, version 2.01: 15 reactions and 17 genes.
Reactions are grouped by the subsystem they have in other AGORA2 strains.

1. aconitase (half-reaction A, Citrate hydro-lyase), EC 4.2.1.3
   Citrate <-> cis-Aconitate + H2O  (cytoplasm)
   Genes: HPV225_RS03720

2. aconitase (half-reaction B, Isocitrate hydro-lyase), EC 4.2.1.3
   cis-Aconitate + H2O <-> Isocitrate  (cytoplasm)
   Genes: HPV225_RS03720

3. Isocitrate Dehydrogenase (NADP), EC 1.1.1.42
   Isocitrate + NADP+ -> 2-Oxoglutarate + CO2 + NADPH  (cytoplasm)
   Genes: 637913.3.29_7.peg

4. 2-oxoglutarate synthase (rev), EC 1.2.7.3
   CO2 + Reduced ferredoxin + Succinyl-CoA <-> 2-Oxoglutarate + CoA + Oxidized ferredoxin + H+  (cytoplasm)
   Genes: 637913.3.593_16.peg or 637913.3.594_14.peg or 637913.3.595_15.peg or 637913.3.596_17.peg

5. Oxaloacetate synthase, reversible, EC 2.3.3.1, 2.3.3.3, 4.1.3.7
   Citrate + CoA + H+ <-> Acetyl-CoA + H2O + Oxaloacetate  (cytoplasm)
   Genes: 637913.3.27.peg

6. (S)-Malate:FAD oxidoreductase, EC 1.1.5.4
   FAD + L-malate <-> FADH2 + Oxaloacetate  (cytoplasm)
   Genes: HPV225_RS00425 or WP_000061465.1

7. ITP oxaloacetate carboxy lyase adding ITP phosphoenolpyruvate forming, irreversible
   ITP(3-) + Oxaloacetate -> CO2 + IDP(3-) + Phosphoenolpyruvate  (cytoplasm)
   Genes: HPV225_RS04040

8. succinate dehyrdogenase, EC 1.3.99.1
   FADH2 + Ubiquinone-8 <-> FAD + Ubiquinol-8  (cytoplasm)
   Genes: HPV225_RS00935 and HPV225_RS00940

9. fumarate reductase, EC 1.3.99.1
   Fumarate + Menaquinol 8 -> Menaquinone 8 + Succinate  (cytoplasm)
   Genes: 637913.3.206_22.peg or 637913.3.207_25.peg

10. Malate dehydrogenase (menaquinone 8 as acceptor), EC 1.1.5.4
   L-malate + Menaquinone 8 -> Menaquinol 8 + Oxaloacetate  (cytoplasm)
   Genes: 637913.3.90_40.peg

11. succinate dehydrogenase, EC 1.3.5.2
   FAD + Succinate <-> FADH2 + Fumarate  (cytoplasm)
   Genes: (HPV225_RS00935 and HPV225_RS00940 and unknown gene) or WP_000706004.1

12. fumarate reductase, EC 1.3.99.1
   2-Demethylmenaquinol 8 + Fumarate -> 2-Demethylmenaquinone 8 + Succinate  (cytoplasm)
   Genes: 637913.3.206_22.peg or 637913.3.207_25.peg

13. fumarate reductase, EC 1.3.99.1
   Fumarate + Ubiquinol-8 -> Ubiquinone-8 + Succinate  (cytoplasm)

14. Fumarase, EC 4.2.1.2
   Fumarate + H2O <-> L-malate  (cytoplasm)
   Genes: 637913.3.1338_36.peg

15. Malate dehydrogenase (ubiquinone 8 as acceptor), EC 1.1.5.4
   L-malate + Ubiquinone-8 -> Oxaloacetate + Ubiquinol-8  (cytoplasm)
   Genes: 637913.3.90_40.peg

Subsystem: Citric acid cycle